Pyrimidine metabolism in an organism or community that the file does not name
Subsystem of SRR9275122.asm1 (Gibbons-Lab/2021_microbiome_course_data), a genome-scale metabolic model of an organism or community that the file does not name. It holds 21 reactions and 7 genes.
The model file names no subsystems; reactions are grouped by the subsystem or pathway that their identifiers have in BiGG, VMH, KEGG or MetaCyc, so a group may be only a fragment of its pathway.

1. DATP:uridine 5'-phosphotransferase (DATUP), EC 2.7.1.48
   DATP + Uridine => DADP + H+ + UMP  (cytosol)
   Genes: k141_102_3

2. DCMP deaminase (DCMPDA), EC 3.5.4.12
   DCMP + H2O + H+ => DUMP + Ammonium  (cytosol)
   Genes: k141_423_1 or k141_548_27

3. DGTP:uridine 5'-phosphotransferase (DGTUP), EC 2.7.1.48
   DGTP + Uridine => DGDP + H+ + UMP  (cytosol)
   Genes: k141_102_3

4. Dihydropyrimidinase (DHPD), EC 3.5.2.2
   5,6-dihydrouracil + H2O => N-Carbamoyl-beta-alanine + H+  (cytosol)

5. Beta-ureidopropionase (BUPN), EC 3.5.1.6
   N-Carbamoyl-beta-alanine + H2O + 2 H+ => Beta-Alanine + CO2 + Ammonium  (cytosol)
   Genes: k141_121_12

6. DTTP:uridine 5'-phosphotransferase (DTTUP), EC 2.7.1.48
   DTTP + Uridine => DTDP + H+ + UMP  (cytosol)
   Genes: k141_102_3

7. Pyrimidine-nucleoside phosphorylase (cytosine) (PYNP1), EC 2.4.2.2
   Cytosine + Alpha-D-Ribose 1-phosphate <=> Cytidine + Phosphate  (cytosol)

8. DATP:cytidine 5'-phosphotransferase (DATCY), EC 2.7.1.48
   Cytidine + DATP => CMP + DADP + H+  (cytosol)
   Genes: k141_102_3

9. DCTP:cytidine 5'-phosphotransferase (DCTCP), EC 2.7.1.48
   Cytidine + DCTP => CMP + DCDP + H+  (cytosol)
   Genes: k141_102_3

10. DGTP:cytidine 5'-phosphotransferase (DGTCY), EC 2.7.1.48
   Cytidine + DGTP => CMP + DGDP + H+  (cytosol)
   Genes: k141_102_3

11. DTTP:cytidine 5'-phosphotransferase (DTTGY), EC 2.7.1.48
   Cytidine + DTTP => CMP + DTDP + H+  (cytosol)
   Genes: k141_102_3

12. DUTP:cytidine 5'-phosphotransferase (DUTCP), EC 2.7.1.48
   Cytidine + DUTP <=> CMP + DUDP + H+  (cytosol)
   Genes: k141_102_3

13. ITP:cytidine 5'-phosphotransferase (ITCY), EC 2.7.1.48
   Cytidine + ITP => CMP + H+ + IDP  (cytosol)
   Genes: k141_102_3 or k141_236_6

14. Pyruvate kinase(5) (PYK5), EC 2.7.1.40
   H+ + IDP + Phosphoenolpyruvate => ITP + Pyruvate  (cytosol)
   Genes: k141_331_100

15. Uridine kinase (ITP:Uridine) (URIK3), EC 2.7.1.48
   ITP + Uridine => H+ + IDP + UMP  (cytosol)
   Genes: k141_102_3 or k141_236_6

16. UTP:cytidine 5'-phosphotransferase (UTCY), EC 2.7.1.48
   Cytidine + UTP => CMP + H+ + UDP  (cytosol)
   Genes: k141_102_3

17. RNTR3_2
   CTP + Reduced FMN => DCTP + FMN C17H19N4O9P + H2O  (cytosol)
   Genes: k141_489_12

18. DCTP:uridine 5'-phosphotransferase (DCTUP), EC 2.7.1.48
   DCTP + Uridine => DCDP + H+ + UMP  (cytosol)
   Genes: k141_102_3

19. RNTR4_2
   Reduced FMN + UTP => DUTP + FMN C17H19N4O9P + H2O  (cytosol)
   Genes: k141_489_12

20. DUTP:uridine 5'-phosphotransferase (DUTUP), EC 2.7.1.48
   DUTP + Uridine => DUDP + H+ + UMP  (cytosol)
   Genes: k141_102_3

21. UTP:uridine 5'-phosphotransferase (UTUP), EC 2.7.1.48
   Uridine + UTP => H+ + UDP + UMP  (cytosol)
   Genes: k141_102_3

Genes: k141_121_12, k141_102_3, k141_423_1, k141_548_27, k141_236_6, k141_331_100, k141_489_12